One subsystem of bin31.mdl (vicru93/Community-scale-metabolic-modelling-in-AD), a genome-scale metabolic model of an organism or community that the file does not name: 3 reactions and 5 genes.
The model file names no subsystems; reactions are grouped by the subsystem or pathway that their identifiers have in BiGG, VMH, KEGG or MetaCyc, so a group may be only a fragment of its pathway.

1. glycerol:NAD+ 2-oxidoreductase, EC 1.1.1.6
   NAD + Glycerol <-> NADH + H+ + Glycerone  (cytosol)
   Genes: bin31_SPAdes_re-assembly_contigs.fa_assembly.RAST.CDS.1935_mRNA and bin31_SPAdes_re-assembly_contigs.fa_assembly.RAST.CDS.1935

2. Glycerol:NAD+ oxidoreductase, EC 1.1.1.72, 1.1.1.-, 1.1.1.1, 1.1.1.21
   NAD + Glycerol <-> NADH + H+ + D-Glyceraldehyde  (cytosol)
   Genes: bin31_SPAdes_re-assembly_contigs.fa_assembly.RAST.CDS.2482

3. D-Glyceraldehyde:NAD+ oxidoreductase, EC 1.2.1.3
   H2O + NAD + D-Glyceraldehyde -> NADH + 2 H+ + Glycerate  (cytosol)
   Genes: bin31_SPAdes_re-assembly_contigs.fa_assembly.RAST.CDS.1493_mRNA and bin31_SPAdes_re-assembly_contigs.fa_assembly.RAST.CDS.1493

Subsystem: Glycerolipid metabolism